Alanine and aspartate metabolism in Salmonella enterica subsp enterica serovar Montevideo str SARB31
Subsystem of AGORA2 Salmonella enterica subsp enterica serovar Montevideo str SARB31, a genome-scale metabolic model of Salmonella enterica subsp enterica serovar Montevideo str SARB31, version 2.01. It holds 12 reactions and 20 genes.

1. Alanine Racemase, EC 5.1.1.1
   L-alanine <-> D-alanine  (cytosol)
   Genes: 749952.3.405.peg or 749952.3.1966.peg

2. D-alanine--D-alanine ligase (EC 6.3.2.4)
   2 D-alanine + ATP -> ADP + D-Alanyl-D-alanine + H+ + phosphate  (cytosol)

3. D-Amino acid dehydrogenase, EC 1.4.99.1
   D-alanine + FAD + H2O -> FADH2 + Ammonium + Pyruvate  (cytosol)
   Genes: SEEM031_RS25435 or WP_001266935.1

4. N-Acetyl-L-Aspartate Amidohydrolase, EC 3.5.1.15
   N-acetyl-L-aspartate(2-) + H2O -> Acetate + L-aspartate  (cytosol)
   Genes: SEEM031_RS35695

5. Argininosuccinate Synthase, EC 6.3.4.5
   L-aspartate + ATP + L-citrulline -> AMP + N(omega)-(L-Arginino)succinate + H+ + Diphosphate  (cytosol)
   Genes: 749952.3.1301_23.peg

6. Argininosuccinate Lyase, EC 4.3.2.1
   N(omega)-(L-Arginino)succinate <-> L-arginine + Fumarate  (cytosol)
   Genes: 749952.3.1114_26.peg or 749952.3.2515_25.peg

7. Asparagine Synthase (Glutamine-Hydrolysing), EC 6.3.5.4
   L-aspartate + ATP + L-glutamine + H2O -> AMP + L-asparagine + L-glutamate + H+ + Diphosphate  (cytosol)
   Genes: 749952.3.3770_11.peg

8. L Aspartate ammonia ligase ADP forming
   L-aspartate + ATP + Ammonium <-> ADP + L-asparagine + H+ + phosphate  (cytosol)
   Genes: SEEM031_RS34755 or WP_000442833.1

9. L-Asparagine Amidohydrolase / Cyanoamino Acid Metabolism / Nitrogen Metabolism Ec:3.5.1.1 Ec:3.5.1.38
   L-asparagine + H2O -> L-aspartate + Ammonium  (cytosol)
   Genes: 749952.3.100_15.peg or 749952.3.1507_15.peg or 749952.3.2595_16.peg

10. asparagine synthetase, EC 6.3.1.1
   L-aspartate + ATP + Ammonium -> AMP + L-asparagine + H+ + Diphosphate  (cytosol)
   Genes: 749952.3.3293.peg

11. L-aspartase, EC 4.3.1.1
   L-aspartate -> Fumarate + Ammonium  (cytosol)
   Genes: WP_000069440.1 or SEEM031_RS32290

12. Aspartate Transaminase, EC 2.6.1.1
   2-Oxoglutarate + L-aspartate <-> L-glutamate + Oxaloacetate  (cytosol)
   Genes: 749952.3.2766.peg or 749952.3.3880.peg or 749952.3.898.peg

Genes: 749952.3.405.peg, 749952.3.1966.peg, 749952.3.1114_26.peg, 749952.3.2515_25.peg, 749952.3.1301_23.peg, 749952.3.3770_11.peg, 749952.3.3293.peg, SEEM031_RS34755, WP_000442833.1, WP_000069440.1, SEEM031_RS32290, 749952.3.2766.peg, 749952.3.3880.peg, 749952.3.898.peg, SEEM031_RS25435, WP_001266935.1, SEEM031_RS35695, 749952.3.100_15.peg, 749952.3.1507_15.peg, 749952.3.2595_16.peg